Organism: Saccharomyces cerevisiae
Category: Metabolic

Summary
The biosynthesis of cardiolipin (CL) begins in the endoplasmic reticulum. Glycerone phosphate interacts with an NADPH resulting in the release of NADP and glycerol 3-phosphate. Glycerol 3-phosphate reacts with glycerol-3-phosphate O-acyltransferase resulting in the release of 1-acyl-sn-glycerol 3-phosphate (lysophosphatidic acid or LysoPA). The resulting compound reacts with an acyl-CoA via lysophosphatidate acyltransferase, resulting in the release of a phosphatidic acid (PA or 1,2-diacyl-sn-glycerol 3-phosphate). Phosphatidic acid is transported to the mitochondrial outer membrane. Once in, it gets transported into the mitochondrial inner membrane. The phosphatidic acid reacts with cytidine triphosphate through a phosphatidate cytidyltransferase resulting in the release of a CDP-diacylglycerol (CDP-DG). The resulting compound reacts with a glycerol 3-phosphate through a CDP-diacylglycerol-glycerol-3-phosphate 3-phosphatidyltransferase resulting in the release of cytidine monophosphate and phosphatidylglycerophosphate (PGP). PGP reacts with phosphatidylglycerophosphatase GEP4 resulting in the release of phosphatidylglycerol (PG). PG reacts with a CDP-DG through a cardiolipin synthase resulting in the release of CL and cytidine monophosphate. Cardiolipin remodelling begins with the removal of an acyl chain to form 1-monolysocardiolipin (1-MLCL) via the lipase Cld1p. This is followed by the enzyme Taz1p transferring an acyl chain from a phospholipid (e.g. phosphatidylcholine) to reform cardiolipin.

Reactions
1. Hydrogen Ion + Glycerone phosphate + NADPH => NADP + Glycerol 3-phosphate
2. (2E)-Hexadecenoyl-CoA + Glycerol 3-phosphate => Coenzyme A + 1-palmitoylglycerol 3-phosphate; catalysed by Glycerol-3-phosphate O-acyltransferase (GPT2, SCT1)
3. Palmityl-CoA + 1-palmitoylglycerol 3-phosphate => Coenzyme A + PA(15:0/15:1(9Z)); catalysed by oleoyl-CoA: lysophosphatidate acyltransferase (LOA1, ALE1, TGL4, SLC1, TGL5)
4. Transport: PA(15:0/15:1(9Z)) [Mitochondrial Outer Membrane] => PA(15:0/15:1(9Z)) [Inner Membrane]; transporter: Ups1/Mdm35p heterodimer (UPS1, MDM35)
5. Transport: PA(15:0/15:1(9Z)) [Endoplasmic Reticulum] => PA(15:0/15:1(9Z)) [Mitochondrial Outer Membrane]; transporter: ERMES COMPLEX (MMM1, MDM12, MDM10, MDM34)
6. PA(15:0/15:1(9Z)) + Cytidine triphosphate + Hydrogen Ion => CDP-DG(15:0/15:1(9Z)) + Pyrophosphate; catalysed by Phosphatidate cytidylyltransferase (CDS1, TAM41); EC 2.7.7.41
7. CDP-DG(15:0/15:1(9Z)) + Glycerol 3-phosphate => PGP(15:0/15:1(9Z)) + Cytidine monophosphate + Hydrogen Ion; catalysed by CDP-diacylglycerol--glycerol-3-phosphate 3-phosphatidyltransferase (PGS1); EC 2.7.8.5
8. PGP(15:0/15:1(9Z)) + Water => PG(15:0/15:1(9Z)) + Phosphate; catalysed by Phosphatidylglycerophosphatase GEP4, mitochondrial (GEP4); EC 3.1.3.27
9. PG(15:0/15:1(9Z)) + CDP-DG(16:1(11Z)/20:1(13Z)) => Cytidine monophosphate + Hydrogen Ion + CL(15:0/15:1(9Z)/16:1(11Z)/20:1(13Z)); catalysed by Cardiolipin synthase (CMP-forming) (CRD1); EC 2.7.8.41
10. CL(15:0/15:1(9Z)/16:1(11Z)/20:1(13Z)) => CL(15:0/15:1(9Z)/16:1(11Z)/20:1(13Z)) (the change is not specified)
11. CL(15:0/15:1(9Z)/16:1(11Z)/20:1(13Z)) => 1-MLCL(0:0/16:0/16:0/16:0); catalysed by lipase Cldp1 (CENPK1137D_3078)
12. 1-MLCL(0:0/16:0/16:0/16:0) => 2-MLCL(16:0/16:0/16:0/0:0)
13. 2-MLCL(16:0/16:0/16:0/0:0) => 2-MLCL(16:0/16:0/16:0/0:0) (the change is not specified)
14. 2-MLCL(16:0/16:0/16:0/0:0) => CL(15:0/15:1(9Z)/16:1(11Z)/20:1(13Z)); catalysed by transacylase Taz1p (CENPK1137D_1833)

Proteins
Glycerol-3-phosphate O-acyltransferase 2 (GPT2, P36148); Glycerol-3-phosphate O-acyltransferase 1 (SCT1, P32784); acyl-CoA:lyso-phospholipid acyltransferase (ALE1, Q08548); Probable 1-acyl-sn-glycerol-3-phosphate acyltransferase (SLC1, P33333); Lipase 4 (TGL4, P36165); Lysophosphatidic acid:oleoyl-CoA acyltransferase 1 (LOA1, Q06508); Lipase 5 (TGL5, Q12043); CDP-diacylglycerol--glycerol-3-phosphate 3-phosphatidyltransferase (PGS1, P25578); Phosphatidate cytidylyltransferase, mitochondrial (TAM41, P53230); Phosphatidylglycerophosphatase GEP4, mitochondrial (GEP4, P38812); Protein UPS1, mitochondrial (UPS1, Q05776); Mitochondrial distribution and morphology protein 34 (MDM34, P53083); Phosphatidate cytidylyltransferase (CDS1, P38221); Mitochondrial distribution and morphology protein 35 (MDM35, O60200); Maintenance of mitochondrial morphology protein 1 (MMM1, P41800); Mitochondrial distribution and morphology protein 10 (MDM10, P18409); Mitochondrial distribution and morphology protein 12 (MDM12, Q92328); Cardiolipin synthase (CMP-forming) (CRD1, Q07560); lipase Cldp1 (CENPK1137D_3078, N1P9W4); transacylase Taz1p (CENPK1137D_1833, N1NWI7)

Metabolites
(2E)-Hexadecenoyl-CoA; 1-MLCL(0:0/16:0/16:0/16:0); 1-palmitoylglycerol 3-phosphate; 2-MLCL(16:0/16:0/16:0/0:0); CDP-DG(15:0/15:1(9Z)); CDP-DG(16:1(11Z)/20:1(13Z)); CL(15:0/15:1(9Z)/16:1(11Z)/20:1(13Z)); Coenzyme A; Cytidine monophosphate; Cytidine triphosphate; Glycerol 3-phosphate; Glycerone phosphate; Hydrogen Ion; NADP; NADPH; PA(15:0/15:1(9Z)); PG(15:0/15:1(9Z)); PGP(15:0/15:1(9Z)); Palmityl-CoA; Phosphate; Pyrophosphate; Water

Pathway: Cardiolipin Biosynthesis CL(15:0/15:1(9Z)/16:1(11Z)/20:1(13Z)) (SMP0010802, PW011660)